imm904_new (hongzhonglu/Unified_Yeast_GEMs_Database): Complex Alcohol Metabolism
Organism: Saccharomyces cerevisiae S288C
26 reactions and 18 genes.
The model file names no subsystems; reactions are grouped by the subsystem or pathway that their identifiers have in BiGG, VMH, KEGG or MetaCyc, so a group may be only a fragment of its pathway.

1. 3 Isopropylmalate 3 methyltransferase (3IPM3MT)
   3 Carboxy 2 hydroxy 4 methylpentanoate + S Adenosyl L methionine => 3 isopropylmalate methyl ester + S Adenosyl L homocysteine  (cytosol)
   Genes: TMT1 [YER175C]

2. 3 Methyl 2 oxobutanoate decarboxylase (3MOBDC), EC 4.1.1.72
   3 Methyl 2 oxobutanoate + H => 2 methylpropanal + CO2  (cytosol)
   Genes: PDC5 [YLR134W] or PDC1 [YLR044C] or (PDC6 [YGR087C] and PDC6 [YGR087C])

3. aldehyde dehydrogenase isobutyl alcohol NAD (ALCD23xi), EC 1.1.1.1
   2 methylpropanal + H + Nicotinamide adenine dinucleotide reduced => isobutyl alcohol + NAD+  (cytosol)
   Genes: ADH4 [YGL256W] or ADH5 [YBR145W] or SFA1 [YDL168W] or ADH1 [YOL086C] or ADH2 [YMR303C]

4. Alcohol Acetyltransferase isobutyl alcohol (OHACT4)
   Acetyl CoA + isobutyl alcohol => CoA + isobutyl acetate  (cytosol)
   Genes: ATF1 [YOR377W] or ATF2 [YGR177C]

5. Isobutyl acetate hydrolyzing esterase (ACHLE2), EC 3.1
   H2O + isobutyl acetate => Acetate + H + isobutyl alcohol  (cytosol)
   Genes: IAH1 [YOR126C]

6. aldehyde dehydrogenase isobutyl alcohol NADP (ALCD23yi), EC 1.1.1, 1.1.1.1, 1.1.1.21
   2 methylpropanal + H + Nicotinamide adenine dinucleotide phosphate reduced => isobutyl alcohol + NADP+  (cytosol)
   Genes: CSG2 [YBR036C] or ADH6 [YMR318C]

7. 3 Methyl 2 oxopentanoate decarboxylase (3MOPDC), EC 4.1.1.72
   S 3 Methyl 2 oxopentanoate + H => 2 methylbutyraldehyde + CO2  (cytosol)
   Genes: PDC1 [YLR044C] or THI3 [YDL080C] or PDC5 [YLR134W] or PDC6 [YGR087C] or ARO10 [YDR380W]

8. aldehyde dehydrogenase 2 methylbutanol NAD (ALCD22xi), EC 1.1.1.1, 1.1.1.2
   2 methylbutyraldehyde + H + Nicotinamide adenine dinucleotide reduced => 2 methyl 1 butanol + NAD+  (cytosol)
   Genes: ADH5 [YBR145W] or ADH2 [YMR303C] or SFA1 [YDL168W] or ADH4 [YGL256W] or ADH1 [YOL086C]

9. Alcohol Acetyltransferase 2 methylbutanol (OHACT3)
   2 methyl 1 butanol + Acetyl CoA => 2 methylbutyl acetate + CoA  (cytosol)
   Genes: ATF1 [YOR377W] or ATF2 [YGR177C]

10. aldehyde dehydrogenase 2 methylbutanol NADP (ALCD22yi), EC 1.1.1.2, 1.1.1.21
   2 methylbutyraldehyde + H + Nicotinamide adenine dinucleotide phosphate reduced => 2 methyl 1 butanol + NADP+  (cytosol)
   Genes: YPR1 [YDR368W] or ADH6 [YMR318C] or CSG2 [YBR036C]

11. 4 Methyl 2 oxopentanoate decarboxylase (4MOPDC), EC 4.1.1.1
   4 Methyl 2 oxopentanoate + H => 3 Methylbutanal + CO2  (cytosol)
   Genes: THI3 [YDL080C] or ARO10 [YDR380W]

12. aldehyde dehydrogenase isoamyl alcohol NAD (ALCD24xi), EC 1.1.1.1, 1.1.1.265
   3 Methylbutanal + H + Nicotinamide adenine dinucleotide reduced => Isoamyl alcohol + NAD+  (cytosol)
   Genes: SFA1 [YDL168W] or ADH4 [YGL256W] or ADH2 [YMR303C] or ADH1 [YOL086C] or ADH5 [YBR145W]

13. Alcohol Acetyltransferase isoamyl alcohol (OHACT2), EC 2.3.1.84
   Acetyl CoA + Isoamyl alcohol => CoA + isoamyl acetate  (cytosol)
   Genes: ATF1 [YOR377W] or ATF2 [YGR177C]

14. Isoamyl acetate hydrolyzing esterase (ACHLE1), EC 3.1
   H2O + isoamyl acetate => Acetate + H + Isoamyl alcohol  (cytosol)
   Genes: IAH1 [YOR126C]

15. aldehyde dehydrogenase isoamyl alcohol NADP (ALCD24yi), EC 1.1.1.265
   3 Methylbutanal + H + Nicotinamide adenine dinucleotide phosphate reduced => Isoamyl alcohol + NADP+  (cytosol)
   Genes: ADH6 [YMR318C] or CSG2 [YBR036C]

16. aldehyde dehydrogenase 2 methylbutanol NAD mitochondrial (ALCD22xim), EC 1.1.1.1, 1.1.1.2
   2 methylbutyraldehyde + H + Nicotinamide adenine dinucleotide reduced => 2 methyl 1 butanol + NAD+  (mitochondria)
   Genes: ADH3 [YMR083W]

17. aldehyde dehydrogenase isobutyl alcohol NAD mitochondrial (ALCD23xim), EC 1.1.1.1
   2 methylpropanal + H + Nicotinamide adenine dinucleotide reduced => isobutyl alcohol + NAD+  (mitochondria)
   Genes: ADH3 [YMR083W]

18. aldehyde dehydrogenase isoamyl alcohol NAD mitochondrial (ALCD24xim), EC 1.1.1.1, 1.1.1.265
   3 Methylbutanal + H + Nicotinamide adenine dinucleotide reduced => Isoamyl alcohol + NAD+  (mitochondria)
   Genes: ADH3 [YMR083W]

19. aldehyde dehydrogenase 2 phenylethanol NAD (ALCD25xi), EC 1.1.1.1, 1.1.1.90
   H + Nicotinamide adenine dinucleotide reduced + Phenylacetaldehyde => 2 phenylethanol + NAD+  (cytosol)
   Genes: ADH4 [YGL256W] or ADH2 [YMR303C] or SFA1 [YDL168W] or ADH1 [YOL086C] or ADH5 [YBR145W]

20. Alcohol Acetyltransferase Phenylethanol alcohol (OHACT5), EC 2.3.1.224
   2 phenylethanol + Acetyl CoA => CoA + Phenethyl acetate  (cytosol)
   Genes: ATF1 [YOR377W] or ATF2 [YGR177C]

21. aldehyde dehydrogenase 2 phenylethanol NAD mitochondrial (ALCD25xim), EC 1.1.1.1, 1.1.1.90
   H + Nicotinamide adenine dinucleotide reduced + Phenylacetaldehyde => 2 phenylethanol + NAD+  (mitochondria)
   Genes: ADH3 [YMR083W]

22. aldehyde dehydrogenase 2 phenylethanol NADP (ALCD25yi), EC 1.1.1, 1.1.1.21
   H + Nicotinamide adenine dinucleotide phosphate reduced + Phenylacetaldehyde => 2 phenylethanol + NADP+  (cytosol)
   Genes: ADH6 [YMR318C] or CSG2 [YBR036C]

23. aldehyde dehydrogenase tryptophol NAD (ALCD26xi), EC 1.1.1.190
   H + Indole 3 acetaldehyde + Nicotinamide adenine dinucleotide reduced => Indole 3 ethanol + NAD+  (cytosol)
   Genes: ADH4 [YGL256W] or SFA1 [YDL168W] or ADH2 [YMR303C] or ADH5 [YBR145W] or ADH1 [YOL086C]

24. aldehyde dehydrogenase tryptophol NAD mitochondrial (ALCD26xim), EC 1.1.1.190
   H + Indole 3 acetaldehyde + Nicotinamide adenine dinucleotide reduced => Indole 3 ethanol + NAD+  (mitochondria)
   Genes: ADH3 [YMR083W]

25. Ethyl acetate hydrolyzing esterase (ACHLE3)
   Acetic ester + H2O => Acetate + Ethanol + H  (cytosol)
   Genes: IAH1 [YOR126C]

26. Alcohol Acetyltransferase ethanol (OHACT1)
   Acetyl CoA + Ethanol => Acetic ester + CoA  (cytosol)
   Genes: ATF1 [YOR377W] or ATF2 [YGR177C]